Transport, Golgi Apparatus in Homo sapiens
Subsystem of Generic genome-scale metabolic model of Homo sapiens (vttresearch/Comp2GPR), a genome-scale metabolic model of Homo sapiens. It holds 82 reactions and 18 genes.
The model file names no subsystems; reactions are grouped by the subsystem or pathway that their identifiers have in BiGG, VMH, KEGG or MetaCyc, so a group may be only a fragment of its pathway.

1. transport of PS-LD pool (cytosol to endoplasmic reticulum)
   PS-LD pool [cytosol] <=> PS-LD pool [endoplasmic reticulum]

2. transport of ceramide pool (cytosol to endoplasmic reticulum)
   ceramide pool [cytosol] <=> ceramide pool [endoplasmic reticulum]
   Genes: CERT1 or VAPB or CSNK1G2 or PPM1L or PRKD1
   Evidence: PMID 10856719

3. transport of CoA (cytosol to Golgi apparatus)
   CoA [cytosol] <=> CoA [Golgi apparatus]

4. transport of SM pool (cytosol to endoplasmic reticulum)
   SM pool [cytosol] <=> SM pool [endoplasmic reticulum]

5. transport of UDP-galactose and UMP (cytosol to Golgi apparatus)
   UDP-galactose [cytosol] + UMP [Golgi apparatus] <=> UDP-galactose [Golgi apparatus] + UMP [cytosol]
   Genes: SLC35B4

6. transport of UDP-xylose and UMP (cytosol to Golgi apparatus)
   UDP-xylose [cytosol] + UMP [Golgi apparatus] <=> UDP-xylose [Golgi apparatus] + UMP [cytosol]

7. transport of UDP-glucuronate and UMP (cytosol to Golgi apparatus)
   UDP-glucuronate [cytosol] + UMP [Golgi apparatus] <=> UDP-glucuronate [Golgi apparatus] + UMP [cytosol]

8. transport of UDP-N-acetyl-D-galactosamine and UMP (cytosol to Golgi apparatus)
   UDP-N-acetyl-D-galactosamine [cytosol] + UMP [Golgi apparatus] <=> UDP-N-acetyl-D-galactosamine [Golgi apparatus] + UMP [cytosol]
   Genes: SLC35A2

9. transport of UDP-N-acetylglucosamine and UMP (cytosol to Golgi apparatus)
   UDP-N-acetylglucosamine [cytosol] + UMP [Golgi apparatus] <=> UDP-N-acetylglucosamine [Golgi apparatus] + UMP [cytosol]
   Genes: SLC35D2

10. glucosaminyl (N-acetyl) transferase 2 (I blood group) (nLc6Cer), EC 2.4.1.150
   nLc6Cer + UDP-N-acetylglucosamine => G00077 + H+ + UDP  (Golgi apparatus)
   Genes: GCNT2

11. transport of UDP-glucose and UMP (cytosol to Golgi apparatus)
   UDP-glucose [cytosol] + UMP [Golgi apparatus] <=> UDP-glucose [Golgi apparatus] + UMP [cytosol]
   Genes: SLC35D2

12. Blood Group Intracellular Transport
   Ley Glycolipid [Golgi apparatus] <=> Ley Glycolipid [cytosol]

13. Blood Group Intracellular Transport, EC 3.2.1.51
   Leb Glycolipid [Golgi apparatus] <=> Leb Glycolipid [cytosol]

14. Transport of Galactosyl Glucosyl Ceramide, EC 3.2.1.23
   Galactosyl Glucosyl Ceramide [cytosol] <=> Galactosyl Glucosyl Ceramide [Golgi apparatus]

15. Transport of Guanosine-5'-Diphosphate, EC 2.1.2.10
   GDP [cytosol] <=> GDP [Golgi apparatus]

16. Phosphatidate Scramblase
   phosphatidate-LD-TAG pool [cytosol] <=> phosphatidate-LD-TAG pool [Golgi apparatus]
   Evidence: PMID 10856717

17. Phosphatidylserine Scramblase
   PS-LD pool [cytosol] <=> PS-LD pool [Golgi apparatus]
   Evidence: PMID 10856717

18. Ser/Thr Transport (from Golgi to Lysosome)
   Protein-Linked Serine Or Threonine Residue (O-Glycosylation Site) [Golgi apparatus] <=> Protein-Linked Serine Or Threonine Residue (O-Glycosylation Site) [lysosome]
   Evidence: PMID 10811962, 11161786

19. transport of UDP-N-acetylglucosamine and UMP (cytosol to endoplasmic reticulum)
   UDP-N-acetylglucosamine [cytosol] + UMP [endoplasmic reticulum] => UDP-N-acetylglucosamine [endoplasmic reticulum] + UMP [cytosol]
   Genes: SLC35D2
   Evidence: PMID 12759756, 17466261, 9759482

20. transport of H2O (cytosol to Golgi apparatus)
   H2O [cytosol] <=> H2O [Golgi apparatus]

21. transport of CO2 (cytosol to endoplasmic reticulum)
   CO2 [cytosol] <=> CO2 [endoplasmic reticulum]
   Evidence: PMID 3888072, 911815

22. transport of UDP-galactose and UMP (cytosol to endoplasmic reticulum)
   UDP-galactose [cytosol] + UMP [endoplasmic reticulum] => UDP-galactose [endoplasmic reticulum] + UMP [cytosol]
   Genes: SLC35A2
   Evidence: PMID 12759756

23. transport of Xyl-L-Ser-[protein] (Golgi apparatus to endoplasmic reticulum)
   Xyl-L-Ser-[protein] [endoplasmic reticulum] => Xyl-L-Ser-[protein] [Golgi apparatus]

24. transport of [protein]-L-serine (Golgi apparatus to lysosome)
   [protein]-L-serine [Golgi apparatus] <=> [protein]-L-serine [lysosome]

25. transport of glucose (cytosol to Golgi apparatus)
   glucose [cytosol] <=> glucose [Golgi apparatus]
   Genes: SLC2A1

26. transport of CMP and CMP-N-acetylneuraminate (cytosol to Golgi apparatus)
   CMP [Golgi apparatus] + CMP-N-acetylneuraminate [cytosol] <=> CMP [cytosol] + CMP-N-acetylneuraminate [Golgi apparatus]
   Genes: SLC35A1

27. transport of H+ and K+ (cytosol to Golgi apparatus)
   H+ [cytosol] + K+ [Golgi apparatus] <=> H+ [Golgi apparatus] + K+ [cytosol]
   Genes: SLC9A7

28. transport of H+ and Na+ (cytosol to Golgi apparatus)
   H+ [cytosol] + Na+ [Golgi apparatus] <=> H+ [Golgi apparatus] + Na+ [cytosol]
   Genes: SLC9A7 or SLC9A8

29. transport of PAPS (cytosol to Golgi apparatus)
   PAPS [cytosol] <=> PAPS [Golgi apparatus]
   Genes: SLC35B2

30. 3'-Phosphoadenylylsulfate:digalactosylceramide 3'-sulfotransferase, EC 2.8.2.11
   digalactosylceramide + PAPS => digalactosylceramidesulfate + H+ + PAP  (Golgi apparatus)
   Genes: GAL3ST1

31. transport of PAP (cytosol to Golgi apparatus)
   PAP [Golgi apparatus] => PAP [cytosol]

32. transport of H+ (cytosol to Golgi apparatus)
   H+ [cytosol] <=> H+ [Golgi apparatus]

33. transport of sialyl(1,3)-sialyl(2,6)... (cytosol to Golgi apparatus)
   sialyl(1,3)-sialyl(2,6)-galactosylgloboside [cytosol] <=> sialyl(1,3)-sialyl(2,6)-galactosylgloboside [Golgi apparatus]

34. transport of sialyl(2,3)-sialyl(2,6)... (cytosol to Golgi apparatus)
   sialyl(2,3)-sialyl(2,6)-galactosylgloboside [cytosol] <=> sialyl(2,3)-sialyl(2,6)-galactosylgloboside [Golgi apparatus]

35. transport of disialylgalactosylgloboside (cytosol to Golgi apparatus)
   disialylgalactosylgloboside [cytosol] <=> disialylgalactosylgloboside [Golgi apparatus]

36. transport of N-acetylgalactosamine (cytosol to Golgi apparatus)
   N-acetylgalactosamine [cytosol] <=> N-acetylgalactosamine [Golgi apparatus]

37. transport of beta-GalNAc-globoside (cytosol to Golgi apparatus)
   beta-GalNAc-globoside [cytosol] <=> beta-GalNAc-globoside [Golgi apparatus]

38. transport of alpha-GalNAc-globoside (cytosol to Golgi apparatus)
   alpha-GalNAc-globoside [cytosol] <=> alpha-GalNAc-globoside [Golgi apparatus]

39. transport of sulfatide galactocerebroside (cytosol to Golgi apparatus)
   sulfatide galactocerebroside [cytosol] <=> sulfatide galactocerebroside [Golgi apparatus]

40. D-galactosyl-N-acylsphingosine galactohydrolase, EC 3.2.1.46
   D-galactosyl-N-acylsphingosine + H2O => ceramide pool + galactose  (lysosome)
   Genes: GALC

41. transport of 9-O-acetylated-GD3 (cytosol to Golgi apparatus)
   9-O-acetylated-GD3 [cytosol] <=> 9-O-acetylated-GD3 [Golgi apparatus]

42. transport of 9-O-acetylated-GT3 (cytosol to Golgi apparatus)
   9-O-acetylated-GT3 [cytosol] <=> 9-O-acetylated-GT3 [Golgi apparatus]

43. transport of SM pool (cytosol to Golgi apparatus)
   SM pool [cytosol] <=> SM pool [Golgi apparatus]

44. transport of galgalgalthcrm heparan sulfate (cytosol to extracellular)
   galgalgalthcrm heparan sulfate [cytosol] <=> galgalgalthcrm heparan sulfate [extracellular]

45. transport of fucgalfucgalacglcgalgluside heparan... (cytosol to Golgi apparatus)
   fucgalfucgalacglcgalgluside heparan sulfate [cytosol] <=> fucgalfucgalacglcgalgluside heparan sulfate [Golgi apparatus]

46. transport of glycolipid (cytosol to Golgi apparatus)
   glycolipid [cytosol] <=> glycolipid [Golgi apparatus]

47. transport of galfuc12gal14acglcgalgluside heparan... (cytosol to Golgi apparatus)
   galfuc12gal14acglcgalgluside heparan sulfate [cytosol] <=> galfuc12gal14acglcgalgluside heparan sulfate [Golgi apparatus]

48. transport of type III A glycolipid (cytosol to Golgi apparatus)
   type III A glycolipid [cytosol] <=> type III A glycolipid [Golgi apparatus]

49. transport of type IIIAb (cytosol to Golgi apparatus)
   type IIIAb [cytosol] <=> type IIIAb [Golgi apparatus]

50. transport of galfucgalacglcgal14acglcgalglus... (cytosol to Golgi apparatus)
   galfucgalacglcgal14acglcgalgluside heparan sulfate [cytosol] <=> galfucgalacglcgal14acglcgalgluside heparan sulfate [Golgi apparatus]

51. Blood Group Intracellular Transport, EC 3.2.1.23
   galfucgalacglcgal14acglcgalgluside heparan sulfate [Golgi apparatus] <=> G00083 [cytosol]

52. transport of galgalfucfucgalacglcgalacglcgal... (cytosol to Golgi apparatus)
   galgalfucfucgalacglcgalacglcgal14acglcgalgluside heparan sulfate [cytosol] <=> galgalfucfucgalacglcgalacglcgal14acglcgalgluside heparan sulfate [Golgi apparatus]

53. transport of fucfucfucgalacglc13galacglcgal1... (cytosol to Golgi apparatus)
   fucfucfucgalacglc13galacglcgal14acglcgalgluside heparan sulfate [cytosol] <=> fucfucfucgalacglc13galacglcgal14acglcgalgluside heparan sulfate [Golgi apparatus]

54. transport of fucfuc132galacglcgal14acglcgalg... (cytosol to Golgi apparatus)
   fucfuc132galacglcgal14acglcgalgluside heparan sulfate [cytosol] <=> fucfuc132galacglcgal14acglcgalgluside heparan sulfate [Golgi apparatus]

55. transport of fucfucfucgalacglcgal14acglcgalg... (cytosol to Golgi apparatus)
   fucfucfucgalacglcgal14acglcgalgluside heparan sulfate [cytosol] <=> fucfucfucgalacglcgal14acglcgalgluside heparan sulfate [Golgi apparatus]

56. transport of IV3Neu5Ac,III4Fuc-Lc4Cer (cytosol to Golgi apparatus)
   IV3Neu5Ac,III4Fuc-Lc4Cer [cytosol] <=> IV3Neu5Ac,III4Fuc-Lc4Cer [Golgi apparatus]

57. transport of lacto-N-fucopentaosyl-III-ceramide (cytosol to Golgi apparatus)
   lacto-N-fucopentaosyl-III-ceramide [cytosol] <=> lacto-N-fucopentaosyl-III-ceramide [Golgi apparatus]

58. transport of 3,8-LD1 (cytosol to Golgi apparatus)
   3,8-LD1 [cytosol] <=> 3,8-LD1 [Golgi apparatus]

59. transport of III3Fuc-nLc6Cer (cytosol to Golgi apparatus)
   III3Fuc-nLc6Cer [cytosol] <=> III3Fuc-nLc6Cer [Golgi apparatus]

60. transport of VI3NeuAc-nLc6Cer (cytosol to Golgi apparatus)
   VI3NeuAc-nLc6Cer [cytosol] <=> VI3NeuAc-nLc6Cer [Golgi apparatus]

61. transport of acetate (cytosol to Golgi apparatus)
   acetate [cytosol] <=> acetate [Golgi apparatus]
   Genes: SLC16A13

62. transport of PE-LD pool (cytosol to Golgi apparatus)
   PE-LD pool [cytosol] <=> PE-LD pool [Golgi apparatus]

63. 5-methyl-THF to 5,10-methylene-THF conversion
   5-methyl-THF + dihydrobiopterin => 5,10-methylene-THF + H+ + tetrahydrobiopterin  (cytosol)

64. transport of Pi (cytosol to Golgi apparatus)
   Pi [Golgi apparatus] => Pi [cytosol]

65. transport of UDP-galactose (cytosol to Golgi apparatus)
   UDP-galactose [cytosol] => UDP-galactose [Golgi apparatus]

66. transport of GD1beta (cytosol to Golgi apparatus)
   GD1beta [cytosol] <=> GD1beta [Golgi apparatus]

67. transport of GP1calpha (cytosol to Golgi apparatus)
   GP1calpha [cytosol] <=> GP1calpha [Golgi apparatus]

68. transport of GP1c (cytosol to Golgi apparatus)
   GP1c [cytosol] <=> GP1c [Golgi apparatus]

69. transport of GQ1balpha (cytosol to Golgi apparatus)
   GQ1balpha [cytosol] <=> GQ1balpha [Golgi apparatus]

70. transport of GQ1b (cytosol to Golgi apparatus)
   GQ1b [cytosol] <=> GQ1b [Golgi apparatus]

71. transport of GT1a (cytosol to Golgi apparatus)
   GT1a [cytosol] <=> GT1a [Golgi apparatus]

72. transport of mannose (cytosol to Golgi apparatus)
   mannose [Golgi apparatus] => mannose [cytosol]

73. Transport of gncore 1, Golgi Apparatus
   glcnac-alpha-1,4-core 1 [Golgi apparatus] <=> glcnac-alpha-1,4-core 1 [cytosol]

74. Phytoceramide Transport, Golgi Apparatus
   Phytoceramide [cytosol] => Phytoceramide [Golgi apparatus]

75. Sphinganine Intracellular Transport
   sphinganine [cytosol] <=> sphinganine [Golgi apparatus]

76. Sphingosine Intracellular Transport
   sphingosine [cytosol] <=> sphingosine [Golgi apparatus]

77. Dihydroceramide Transport, Golgi Apparatus
   dihydroceramide pool [cytosol] => dihydroceramide pool [Golgi apparatus]

78. Phytosphingosine Transport, from Golgi to Cytosol (Flippase?)
   phytosphingosine [Golgi apparatus] => phytosphingosine [cytosol]

79. Transport of Gd1A
   GD1a [Golgi apparatus] => GD1a [cytosol]

80. ADP/ATP Transporter, Golgi
   ADP [Golgi apparatus] + ATP [cytosol] => ADP [cytosol] + ATP [Golgi apparatus]

81. transport of GMP (cytosol to Golgi apparatus)
   GMP [cytosol] <=> GMP [Golgi apparatus]

82. transport of GDP-L-fucose and GMP (cytosol to Golgi apparatus)
   GDP-L-fucose [cytosol] + GMP [Golgi apparatus] <=> GDP-L-fucose [Golgi apparatus] + GMP [cytosol]
   Genes: SLC35C1